Pathway: Efferocytosis - Helicobacter pylori oki102
KEGG pathway hpyb04148
Organism: Helicobacter pylori oki102 (Prokaryotes > Bacteria > Campylobacterota > Helicobacter)
Genes are placed on KEGG's reference pathway by orthology. The organism may not use every step.
Class: Cellular Processes > Transport and catabolism

Genes
- HPOKI102_07795: arginase [K01476; EC 3.5.3.1]
- HPOKI102_07955: ubiquinol cytochrome C oxidoreductase [K00411; EC 7.1.1.8]
